# De Novo Triacylglycerol Biosynthesis TG(18:0/22:4(7Z,10Z,13Z,16Z)/18:2(9Z,12Z)) (SMP0133269)

Organism: Mus musculus
Category: Metabolite Pathway / Metabolic

## Description
A triglyceride (TG, triacylglycerol, TAG, or triacylglyceride) is an ester derived from glycerol and three fatty acids. Triglycerides are the main constituents of body fat in humans and other animals, as well as vegetable fat. They are also present in the blood to enable the bidirectional transference of adipose fat and blood glucose from the liver, and are a major component of human skin oils. (Wikipedia) De novo biosynthesis of triglycerides is also known as the phosphatidic acid pathway, and it is mainly associated with the liver and adipose tissue. All membrane-localized enzymes are coloured dark green in the image. First, dihydroxyacetone phosphate (or glycerone phosphate) from glycolysis is used by the cytosolic enzyme glycerol-3-phosphate dehydrogenase [NAD(+)] to synthesize sn-glycerol 3-phosphate. Second, the mitochondrial outer membrane enzyme glycerol-3-phosphate acyltransferase esterifies an acyl-group to the sn-1 position of sn-glycerol 3-phosphate to form 1-acyl-sn-glycerol 3-phosphate (lysophosphatidic acid or LPA). The next three steps are localized to the endoplasmic reticulum membrane. The enzyme 1-acyl-sn-glycerol-3-phosphate acyltransferase converts LPA into phosphatidic acid (1,2-diacyl-sn-glycerol 3-phosphate) by esterifying an acyl-group to the sn-2 position of the glycerol backbone. Next, magnesium-dependent phosphatidate phosphatase catalyzes the conversion of phosphatidic acid into diacylglycerol. Last, the enzyme diacylglycerol O-acyltransferase synthesizes triacylglycerol from diacylglycerol and a fatty acyl-CoA.

## Reactions among these elements
1. Dihydroxyacetone phosphate + NADH => Glycerol 3-phosphate + NAD; catalyst: Glycerol-3-phosphate dehydrogenase [NAD(+)], cytoplasmic (Gpd1)
2. Stearoyl-CoA + Glycerol 3-phosphate => Coenzyme A + LysoPA(18:0/0:0); catalyst: Glycerol-3-phosphate acyltransferase (Gpam), glycerol-3-phosphate acyltransferase
3. LysoPA(18:0/0:0) + Adrenoyl-CoA => Coenzyme A + PA(18:0/22:4(7Z,10Z,13Z,16Z)); catalyst: 1-Acyl-sn-glycerol-3-phosphate acyltransferase (Agpat2)
4. PA(18:0/22:4(7Z,10Z,13Z,16Z)) + Water => DG(18:0/22:4(7Z,10Z,13Z,16Z)/0:0) + Phosphate; catalyst: Phosphatidate phosphatase (Lpin1)
5. DG(18:0/22:4(7Z,10Z,13Z,16Z)/0:0) + Linoleoyl-CoA => TG(18:0/22:4(7Z,10Z,13Z,16Z)/18:2(9Z,12Z)) + Coenzyme A; catalyst: Diacylglycerol O-acyltransferase

## Proteins
Glycerol-3-phosphate dehydrogenase [NAD(+)], cytoplasmic (Gpd1, P13707)

## Metabolites
Adrenoyl-CoA; Coenzyme A; DG(18:0/22:4(7Z,10Z,13Z,16Z)/0:0); Dihydroxyacetone phosphate; Glycerol 3-phosphate; Hydrogen Ion; Linoleoyl-CoA; LysoPA(18:0/0:0); NAD; NADH; PA(18:0/22:4(7Z,10Z,13Z,16Z)); Phosphate; Stearoyl-CoA; TG(18:0/22:4(7Z,10Z,13Z,16Z)/18:2(9Z,12Z)); Water

## References
PMID 3027100, PMID 3755721, PMID 3015943, PMID 1721057, PMID 16682971, PMID 16141072, PMID 9299423, PMID 14656967, PMID 15367102, PMID 11792863, PMID 11138012, PMID 9789033